Citrate cycle (TCA cycle) in Mycoplasma hyorhinis GDL-1
Subsystem of Path2Models BMID000000141992, a genome-scale metabolic model of Mycoplasma hyorhinis GDL-1. It holds 15 reactions and 7 genes.
The model assigns no subsystems; reactions are grouped by the KEGG pathway of their KEGG reaction, so a group may be only a fragment of its pathway. Arrows are two-way because the pipeline did not curate directions.

1. oxalosuccinate carboxy-lyase (2-oxoglutarate-forming) (MNXR5404_i), EC 1.1.1.41, 1.1.1.42, 4.1.1.-
   H(+) + oxalatosuccinate(3-) ⇌ CO(2) + 2-oxoglutarate  (intracellular)

2. 2-oxoglutarate:ferredoxin oxidoreductase (decarboxylating) (MNXR3972_i), EC 1.2.7.3
   2 H(+) + CO(2) + 2 reduced ferredoxin + succinyl-CoA(5-) ⇌ CoA + 2 oxidized ferredoxin + 2-oxoglutarate  (intracellular)
   Genes: MYM_0009 or MYM_0543

3. R00621 (MNXR59171_i), EC 1.2.4.2
   2 H(+) + 2-oxoglutarate + Thiamine diphosphate ⇌ CO(2) + 3-Carboxy-1-hydroxypropyl-ThPP  (intracellular)
   Genes: MYM_0009 or MYM_0543

4. R03316 (MNXR59473_i), EC 1.2.4.2
   [Dihydrolipoyllysine-residue succinyltransferase] S-succinyldihydrolipoyllysine + Thiamine diphosphate ⇌ 3-Carboxy-1-hydroxypropyl-ThPP + Enzyme N6-(lipoyl)lysine  (intracellular)
   Genes: MYM_0009 or MYM_0543

5. R03270 (MNXR59470_i), EC 1.2.4.1
   H(+) + [Dihydrolipoyllysine-residue acetyltransferase] S-acetyldihydrolipoyllysine + Thiamine diphosphate ⇌ 2-Hydroxyethyl-ThPP + Enzyme N6-(lipoyl)lysine  (intracellular)
   Genes: MYM_0545 or MYM_0546 or MYM_0009 or MYM_0543 or MYM_0544

6. pyruvate:thiamin diphosphate acetaldehydetransferase (decarboxylating) (MNXR59103_i), EC 1.2.4.1, 2.2.1.6, 4.1.1.1
   H(+) + H(+) + pyruvate + Thiamine diphosphate ⇌ CO(2) + 2-Hydroxyethyl-ThPP  (intracellular)
   Genes: MYM_0545 or MYM_0546 or MYM_0009 or MYM_0543 or MYM_0544 or MetaCyc_GJVH_545_MONOMER or MetaCyc_GJVH_546_MONOMER

7. pyruvate:ferredoxin 2-oxidoreductase (CoA-acetylating) (MNXR56605_i), EC 1.2.7.-, 1.2.7.1
   H(+) + CO(2) + reduced ferredoxin + acetyl-CoA(4-) ⇌ CoA + oxidized ferredoxin + pyruvate  (intracellular)
   Genes: MYM_0009 or MYM_0543 or MYM_0544 or MYM_0545 or MYM_0546

8. ATP:oxaloacetate carboxy-lyase (transphosphorylating;phosphoenolpyruvate-forming) (MNXR4383_i), EC 4.1.1.49
   CO(2) + ADP + phosphoenolpyruvate ⇌ ATP + oxaloacetate  (intracellular)

9. (S)-malate:NAD+ oxidoreductase (MNXR3464_i), EC 1.1.1.299, 1.1.1.37, 1.1.1.38
   H(+) + NADH(2-) + oxaloacetate ⇌ NAD(+) + (S)-malate  (intracellular)

10. (S)-malate hydro-lyase (fumarate-forming) (MNXR2338_i), EC 4.2.1.2
   H2O + fumarate(2-) ⇌ (S)-malate  (intracellular)

11. enzyme N6-(dihydrolipoyl)lysine:NAD+ oxidoreductase (MNXR60456_i), EC 1.8.1.4
   H(+) + NADH(2-) + Enzyme N6-(lipoyl)lysine ⇌ dihydrolipoylprotein + NAD(+)  (intracellular)
   Genes: MYM_0009 or MYM_0543 or MYM_0544 or MYM_0545 or MYM_0546

12. acetyl-CoA:enzyme N6-(dihydrolipoyl)lysine S-acetyltransferase (MNXR15075_i), EC 2.3.1.12
   dihydrolipoylprotein + acetyl-CoA(4-) ⇌ CoA + [Dihydrolipoyllysine-residue acetyltransferase] S-acetyldihydrolipoyllysine  (intracellular)
   Genes: MYM_0544 or MYM_0009 or MYM_0543 or MYM_0545 or MYM_0546

13. succinyl-CoA:enzyme N6-(dihydrolipoyl)lysine S-succinyltransferase (MNXR15076_i), EC 2.3.1.61
   dihydrolipoylprotein + succinyl-CoA(5-) ⇌ CoA + [Dihydrolipoyllysine-residue succinyltransferase] S-succinyldihydrolipoyllysine  (intracellular)
   Genes: MYM_0009 or MYM_0543

14. acetyl-CoA:oxaloacetate C-acetyltransferase (thioester-hydrolysing) (MNXR1298_i), EC 2.3.3.1, 2.3.3.3, 4.1.3.7
   H2O + acetyl-CoA(4-) + oxaloacetate ⇌ H(+) + CoA + citrate  (intracellular)

15. citrate hydro-lyase (cis-aconitate-forming) (MNXR443_i), EC 4.2.1.3, 4.2.1.4
   H2O + cis-aconitate(3-) ⇌ citrate  (intracellular)